Riboflavin metabolism in Effusibacillus lacus
Subsystem of 1348429.0 (lanl/friendlyNets), a genome-scale metabolic model of Effusibacillus lacus. It holds 10 reactions and 7 genes.
The model file names no subsystems; reactions are grouped by the subsystem or pathway that their identifiers have in BiGG, VMH, KEGG or MetaCyc, so a group may be only a fragment of its pathway.

- D-Ribulose5-phosphate → Formate + 3-4-dihydroxy-2-butanone4-phosphate + H+ in the cytosol. D-ribulose 5-phosphate formate-lyase (L-3,4-dihydroxybutan-2-one 4-phosphate-forming) (EC 4.1.99.12), encoded by WP_231705891.1 or WP_231705890.1.
- 4--1-D-Ribitylamino-5-aminouracil + 3-4-dihydroxy-2-butanone4-phosphate → 6-7-Dimethyl-8--1-D-ribityllumazine + 2 H2O + Phosphate + H+ in the cytosol. 5-amino-6-(D-ribitylamino)uracil butanedionetransferase (EC 2.5.1.78), encoded by WP_096184014.1.
- H+ + 2 6-7-Dimethyl-8--1-D-ribityllumazine → Riboflavin + 4--1-D-Ribitylamino-5-aminouracil in the cytosol. 6,7-Dimethyl-8-(1-D-ribityl)lumazine:6,7-dimethyl-8-(1-D-ribityl)lumazine 2,3-butanediyltransferase (EC 2.5.1.9), encoded by WP_096184016.1.
- Riboflavin + ATP → FMN + ADP + H+ in the cytosol. ATP:riboflavin 5'-phosphotransferase (EC 2.7.1.26), encoded by WP_096182294.1 or WP_231705830.1.
- ATP + FMN → PPi + FAD in the cytosol. ATP:FMN adenylyltransferase (EC 2.7.7.2), encoded by WP_096182294.1 or WP_231705830.1.
- 3 H2O + GTP → 2,5-Diamino-6-(5'-phosphoribosylamino)-4-pyrimidineone + PPi + Formate + 3 H+ in the cytosol. GTP 7,8-8,9-dihydrolase (diphosphate-forming) (EC 3.5.4.25), encoded by WP_231705891.1 or WP_231705890.1.
- H2O + H+ + 2,5-Diamino-6-(5'-phosphoribosylamino)-4-pyrimidineone → 5-Amino-6--5-phosphoribosylaminouracil + NH3 in the cytosol. 2,5-Diamino-6-hydroxy-4-(5-phosphoribosylamino)-pyrimidine 2-aminohydrolase (EC 3.5.4.26), encoded by WP_096184018.1.
- 5-Amino-6--5-phosphoribitylaminouracil + NADP ⇌ NADPH + H+ + 5-Amino-6--5-phosphoribosylaminouracil in the cytosol. 5-amino-6-(5-phosphoribitylamino)uracil:NADP+ 1'-oxidoreductase (EC 1.1.1.193), encoded by WP_096184018.1.
- NADH + H+ + 2,5-Diamino-6-(5'-phosphoribosylamino)-4-pyrimidineone → NAD + 2,5-diamino-6-ribitylamino-4(3H)-pyrimidinone 5'-phosphate in the cytosol. 2,5-diamino-6-(5-phospho-D-ribitylamino)pyrimidin-4(3H)-one:NAD+ 1'-oxidoreductase (EC 1.1.1.302), no gene assigned.
- 2,5-diamino-6-ribitylamino-4(3H)-pyrimidinone 5'-phosphate + H2O + H+ → NH3 + 5-Amino-6--5-phosphoribitylaminouracil in the cytosol. 2,5-diamino-6-ribitylamino-4(3H)-pyrimidinone 5'-phosphate deaminase (EC 3.5.4.-), encoded by WP_096184018.1.

Genes: WP_231705891.1, WP_231705890.1, WP_096182294.1, WP_231705830.1, WP_096184014.1, WP_096184016.1, WP_096184018.1